Organism: Pseudomonas monteilii NBRC 103158 = DSM 14164
Category: Metabolite Pathway / Metabolic
Propagated by homology from SMP0000905

Description:
The synthesis of amino sugars and nucleotide sugars starts with the phosphorylation of N-Acetylmuramic acid (MurNac) through its transport from the periplasmic space to the cytoplasm. Once in the cytoplasm, MurNac and water undergo a reversible reaction through a N-acetylmuramic acid 6-phosphate etherase, producing a D-lactic acid and N-Acetyl-D-Glucosamine 6-phosphate. This latter compound can also be introduced into the cytoplasm through a phosphorylating PTS permase in the inner membrane that allows for the transport of N-Acetyl-D-glucosamine from the periplasmic space. N-Acetyl-D-Glucosamine 6-phosphate can also be obtained from chitin dependent reactions. Chitin is hydrated through a bifunctional chitinase to produce chitobiose. This in turn gets hydrated by a beta-hexosaminidase to produce N-acetyl-D-glucosamine. The latter undergoes an atp dependent phosphorylation leading to the production of N-Acetyl-D-Glucosamine 6-phosphate. N-Acetyl-D-Glucosamine 6-phosphate is then be deacetylated in order to produce Glucosamine 6-phosphate through a N-acetylglucosamine-6-phosphate deacetylase. This compound can either be isomerized or deaminated into Beta-D-fructofuranose 6-phosphate through a glucosamine-fructose-6-phosphate aminotransferase and a glucosamine-6-phosphate deaminase respectively. Glucosamine 6-phosphate undergoes a reversible reaction to glucosamine 1 phosphate through a phosphoglucosamine mutase. This compound is then acetylated through a bifunctional protein glmU to produce a N-Acetyl glucosamine 1-phosphate. N-Acetyl glucosamine 1-phosphate enters the nucleotide sugar synthesis by reacting with UTP and hydrogen ion through a bifunctional protein glmU releasing pyrophosphate and a Uridine diphosphate-N-acetylglucosamine.This compound can either be isomerized into a UDP-N-acetyl-D-mannosamine or undergo a reaction with phosphoenolpyruvic acid through UDP-N-acetylglucosamine 1-carboxyvinyltransferase releasing a phosphate and a UDP-N-Acetyl-alpha-D-glucosamine-enolpyruvate. UDP-N-acetyl-D-mannosamine undergoes a NAD dependent dehydrogenation through a UDP-N-acetyl-D-mannosamine dehydrogenase, releasing NADH, a hydrogen ion and a UDP-N-Acetyl-alpha-D-mannosaminuronate, This compound is then used in the production of enterobacterial common antigens. UDP-N-Acetyl-alpha-D-glucosamine-enolpyruvate is reduced through a NADPH dependent UDP-N-acetylenolpyruvoylglucosamine reductase, releasing a NADP and a UDP-N-acetyl-alpha-D-muramate. The latter is also involved in the D-glutamine and D-glutamate metabolism.

Pathway: Amino Sugar and Nucleotide Sugar Metabolism I (SMP0430305)